Glutathione metabolism in Escherichia coli KTE163
Subsystem of AGORA2 Escherichia coli KTE163, a genome-scale metabolic model of Escherichia coli KTE163, version 2.01. It holds 12 reactions and 24 genes.

1. Alanyl Aminopeptidase (Cys-Gly), EC 3.4.11.1, 3.4.11.2, 3.4.11.23, 3.4.13.-, 3.4.13.18
   L-cysteinylglycine + H2O → L-cysteine + Glycine  (cytosol)
   Genes: (WP_001018194.1 or WKG_RS22225) or WKG_RS00835 or WKG_RS10230 or WKG_RS18190 or WKG_RS21825 or WKG_RS18720 or (WP_000133574.1 or WKG_RS09580) or (WKG_RS00510 or WKG_RS18720)
   Rhea 28786; KEGG R00899; MetaNetX MNXR95828

2. Gamma-Glutamylcysteine Synthetase, EC 6.3.2.2
   ATP + L-cysteine + L-glutamate → ADP + gamma-L-Glutamyl-L-cysteine + H+ + phosphate  (cytosol)
   Genes: WP_001130654.1 or WKG_RS08895 or WP_000611802.1
   Rhea 13288; KEGG R00894; MetaNetX MNXR100074

3. Glutathione Synthetase, EC 6.3.2.3
   ATP + gamma-L-Glutamyl-L-cysteine + Glycine → ADP + Reduced glutathione + H+ + phosphate  (cytosol)
   Genes: WP_000593273.1 or WKG_RS07520
   Rhea 13560; KEGG R00497; MetaNetX MNXR100450

4. Glutathione: 15-HPETE oxidoreductase
   15(S)-HPETE(1-) + 2 Reduced glutathione ⇌ Oxidized glutathione + H2O + (15S)-15-Hydroxy-5,8,11-cis-13-trans-eicosatetraenoate  (cytosol)
   Genes: WKG_RS13670 or WP_001154183.1

5. glutathione disulfide reductase, EC 1.8.1.7
   2 Reduced glutathione + NADP+ ⇌ Oxidized glutathione + H+ + NADPH  (cytosol)
   Genes: WKG_RS04745 or WP_000160808.1
   MetaNetX MNXR2826

6. Glutathione Peroxidase, EC 1.11.1.9
   2 Reduced glutathione + Hydrogen peroxide → Oxidized glutathione + 2 H2O  (cytosol)
   Genes: (WKG_RS13670 or WP_001154183.1) or (WKG_RS13670 or WP_001154183.1)
   MetaNetX MNXR2828

7. Glutathione:poly(4-glutamyl-cysteinyl)glycine 4-glutamylcysteinyltransferase
   (gamma-Glutamylcysteine)n-glycine + Reduced glutathione ⇌ [Glu(-Cys)]n+1-Gly + Glycine  (cytosol)
   Genes: WP_001774627.1

8. 5-Oxoproline Amidohydrolase (ATP-Hydrolysing) (Ir), EC 3.5.2.9
   5-oxoprolinate + ATP + 2 H2O → ADP + L-glutamate + H+ + phosphate  (cytosol)
   Genes: WKG_RS07565 or WP_000105566.1
   MetaNetX MNXR33124

9. (5-Glutamyl)-peptide:amino-acid 5-glutamyltransferase, EC 2.3.2.2
   L-3-Cyanoalanine + L-glutamate + H+ ⇌ gamma-Glutamyl-beta-cyanoalanine + H2O  (cytosol)
   Genes: WKG_RS05000
   MetaNetX MNXR74185

10. (5-Glutamyl)-peptide:amino-acid 5-glutamyltransferase, EC 2.3.2.2
   L-3-Cyanoalanine + L-glutamate + 2 H+ → gamma-Glutamyl-3-aminopropiononitrile + CO2 + H2O  (cytosol)
   Genes: WKG_RS05000
   MetaNetX MNXR79647

11. Gamma-glutamyltransferase, EC 2.3.2.2
   L-cysteinylglycine + L-glutamate → Reduced glutathione + H2O  (cytosol)
   Genes: WKG_RS05000
   MetaNetX MNXR31648

12. trypanothione:hydroperoxide oxidoreductase
   N1,N8-Bis(glutathionyl)spermidine + Hydroperoxide ⇌ H2O + ROH + Trypanothione disulfide  (cytosol)
   Genes: WP_001068682.1